bin40.fa_assembly.RAST.mdl (vicru93/Community-scale-metabolic-modelling-in-AD): Glycine, serine and threonine metabolism
Organism: an organism or community that the file does not name
12 reactions and 17 genes.
The model file names no subsystems; reactions are grouped by the subsystem or pathway that their identifiers have in BiGG, VMH, KEGG or MetaCyc, so a group may be only a fragment of its pathway.

reaction | equation | compartment | EC | gene rule | PMID
ATP:(R)-glycerate 3-phosphotransferase | ATP + Glycerate -> ADP + H+ + 3-Phosphoglycerate | cytosol | 2.7.1.31 | bin40.fa_assembly.RAST.CDS.1163_mRNA and bin40.fa_assembly.RAST.CDS.1163 | -
3-Phospho-D-glycerate:NAD+ 2-oxidoreductase | NAD + 3-Phosphoglycerate <-> NADH + H+ + 3-Phosphonooxypyruvate | cytosol | 1.1.1.95 | bin40.fa_assembly.RAST.CDS.559 and bin40.fa_assembly.RAST.CDS.101_mRNA and bin40.fa_assembly.RAST.CDS.559_mRNA and bin40.fa_assembly.RAST.CDS.101 | -
3-Phosphoserine:2-oxoglutarate aminotransferase | 2-Oxoglutarate + phosphoserine <-> L-Glutamate + 3-Phosphonooxypyruvate | cytosol | 2.6.1.52 | bin40.fa_assembly.RAST.CDS.102 and bin40.fa_assembly.RAST.CDS.102_mRNA | -
Sarcosine:oxygen oxidoreductase (demethylating) | H2O + O2 + Sarcosine -> H2O2 + Glycine + Formaldehyde | cytosol | 1.5.3.1 | bin40.fa_assembly.RAST.CDS.1139_mRNA and bin40.fa_assembly.RAST.CDS.1139 | -
5,10-Methylenetetrahydrofolate:glycine hydroxymethyltransferase | H2O + Glycine + 5-10-Methylenetetrahydrofolate <-> L-Serine + Tetrahydrofolate | cytosol | 2.1.2.1 | bin40.fa_assembly.RAST.CDS.914_mRNA and bin40.fa_assembly.RAST.CDS.914 | -
L-serine ammonia-lyase | L-Serine -> NH3 + Pyruvate | cytosol | 4.3.1.17, 4.3.1.19 | bin40.fa_assembly.RAST.CDS.948 | -
L-serine hydro-lyase [adding 1-C-(indol-3-yl)glycerol 3-phosphate; L-tryptophan and glyceraldehyde-3-phosphate-forming] | L-Serine + Indoleglycerol phosphate -> H2O + L-Tryptophan + Glyceraldehyde3-phosphate | cytosol | 4.2.1.20 | bin40.fa_assembly.RAST.CDS.803 and bin40.fa_assembly.RAST.CDS.803_mRNA | -
Succinyl-CoA:glycine C-succinyl-transferase(decarboxylating) | Glycine + H+ + Succinyl-CoA -> CoA + CO2 + 5-Aminolevulinate | cytosol | 2.3.1.37 | - | -
choline dehydrogenase | NAD + Choline <-> NADH + H+ + Betaine aldehyde | cytosol | 1.1.1.1 | bin40.fa_assembly.RAST.CDS.1230 and bin40.fa_assembly.RAST.CDS.1230_mRNA | -
ATP:L-aspartate 4-phosphotransferase | ATP + L-Aspartate -> 4-Phospho-L-aspartate + ADP | cytosol | 2.7.2.4 | - | -
L-Aspartate-4-semialdehyde:NADP+ oxidoreductase (phosphorylating) | NADPH + H+ + 4-Phospho-L-aspartate -> NADP + Phosphate + L-Aspartate4-semialdehyde | cytosol | 1.2.1.11 | - | -
L-threonine ammonia-lyase (2-oxobutanoate-forming) | L-Threonine -> NH3 + 2-Oxobutyrate | cytosol | 4.3.1.19 | - | -